A KEGG organism pathway
Organism: Castor canadensis (American beaver) (Eukaryotes > Animals > Mammals > Rodents) (part 3 of 3)
Derived from the reference map by orthology, which does not show that the pathway is active here.

Further reactions
2-Oxoadipate <=> Glutaryl-CoA. 2-Oxoadipate + CoA + NAD+ <=> Glutaryl-CoA + CO2 + NADH + H+ (R01933, EC 1.2.1.-). Catalysed by dihydrolipoyl dehydrogenase: Dld; 2-oxoglutarate dehydrogenase E2 component (dihydrolipoamide succinyltransferase): Dlst; 2-oxoadipate dehydrogenase E1 component: Dhtkd1 (109682443).
Glutaryl-CoA <=> Crotonoyl-CoA. Glutaryl-CoA + Electron-transferring flavoprotein <=> Crotonoyl-CoA + Reduced electron-transferring flavoprotein + CO2 (R02488, EC 1.3.8.6). Catalysed by glutaryl-CoA dehydrogenase: Gcdh (109681281).
L-2-Aminoadipate 6-semialdehyde <=> N6-(L-1,3-Dicarboxypropyl)-L-lysine. N6-(L-1,3-Dicarboxypropyl)-L-lysine + NAD+ + H2O <=> L-Glutamate + L-2-Aminoadipate 6-semialdehyde + NADH + H+ (R02313, EC 1.5.1.9). Catalysed by alpha-aminoadipic semialdehyde synthase: Aass (109685533).
N6-(L-1,3-Dicarboxypropyl)-L-lysine <=> L-Lysine. N6-(L-1,3-Dicarboxypropyl)-L-lysine + NADP+ + H2O <=> L-Lysine + 2-Oxoglutarate + NADPH + H+ (R00716, EC 1.5.1.8). Catalysed by alpha-aminoadipic semialdehyde synthase: Aass.
L-2-Aminoadipate <=> L-2-Aminoadipate 6-semialdehyde. L-2-Aminoadipate 6-semialdehyde + NAD+ + H2O <=> L-2-Aminoadipate + NADH + H+ (R03102, EC 1.2.1.31). Catalysed by aldehyde dehydrogenase family 7 member A1: Aldh7a1.
L-2-Aminoadipate <=> L-2-Aminoadipate 6-semialdehyde. L-2-Aminoadipate 6-semialdehyde + NADP+ + H2O <=> L-2-Aminoadipate + NADPH + H+ (R03103, EC 1.2.1.31). Catalysed by aldehyde dehydrogenase family 7 member A1: Aldh7a1.
Cephalosporin C <=> (7R)-7-(5-Carboxy-5-oxopentanoyl)aminocephalosporinate. Cephalosporin C + H2O + Oxygen <=> (7R)-7-(5-Carboxy-5-oxopentanoyl)aminocephalosporinate + Ammonia + Hydrogen peroxide (R07400, EC 1.4.3.3). Catalysed by D-amino-acid oxidase: Dao (109688605).
S-Adenosyl-L-methionine <=> S-Adenosylmethioninamine. S-Adenosyl-L-methionine + H+ <=> S-Adenosylmethioninamine + CO2 (R00178, EC 4.1.1.50). Catalysed by S-adenosylmethionine decarboxylase: 109675408, Amd1 (109689951).
L-Arginine <=> Urea + L-Ornithine. L-Arginine + H2O <=> L-Ornithine + Urea (R00551, EC 3.5.3.1). Catalysed by arginase: Arg2 (109694517), Arg1 (109701361).
L-Arginine <=> L-Citrulline. 2 L-Arginine + 4 Oxygen + 3 NADPH + 3 H+ <=> 2 Nitric oxide + 2 L-Citrulline + 3 NADP+ + 4 H2O (R00557, EC 1.14.13.39). Catalysed by nitric-oxide synthase, brain: Nos1 (109686387); nitric-oxide synthase, inducible: Nos2 (109693015); nitric-oxide synthase, endothelial: Nos3 (109694442).
L-Arginine <=> Agmatine. L-Arginine <=> Agmatine + CO2 (R00566, EC 4.1.1.19). Catalysed by arginine decarboxylase: Azin2 (109697881).
Propanoyl-CoA <=> (S)-Methylmalonyl-CoA. ATP + Propanoyl-CoA + HCO3- <=> ADP + Orthophosphate + (S)-Methylmalonyl-CoA (R01859, EC 6.4.1.3). Catalysed by propionyl-CoA carboxylase alpha subunit: Pcca (109684493); propionyl-CoA carboxylase beta subunit: Pccb (109683942).
Isocitrate <=> 2-Oxoglutarate. Isocitrate + NAD+ <=> 2-Oxoglutarate + CO2 + NADH + H+ (R00709, EC 1.1.1.41). Catalysed by isocitrate dehydrogenase (NAD+): 109674406, Idh3a (109682388), Idh3b (109692900), Idh3g (109698474).
Isocitrate <=> Oxalosuccinate. Isocitrate + NADP+ <=> Oxalosuccinate + NADPH + H+ (R01899, EC 1.1.1.42). Catalysed by isocitrate dehydrogenase: Idh2 (109695068), Idh1 (109698567).
Oxalosuccinate <=> 2-Oxoglutarate. Oxalosuccinate <=> 2-Oxoglutarate + CO2 (R00268, EC 1.1.1.42). Catalysed by isocitrate dehydrogenase: Idh2, Idh1.
(S)-Malate <=> Fumarate. (S)-Malate <=> Fumarate + H2O (R01082, EC 4.2.1.2). Catalysed by fumarate hydratase, class II: Fh (109693425).
D-Glucose 1-phosphate <=> alpha-D-Glucose 6-phosphate (R00959, EC 5.4.2.2). Catalysed by phosphoglucomutase: Pgm1 (109689986); phosphoglucomutase / phosphopentomutase: Pgm2 (109685153).
alpha-D-Glucose 6-phosphate <=> beta-D-Glucose 6-phosphate (R02739, EC 5.3.1.9). Catalysed by glucose-6-phosphate isomerase: Gpi (109697020).
beta-D-Glucose 6-phosphate <=> D-Glucono-1,5-lactone 6-phosphate. beta-D-Glucose 6-phosphate + NADP+ <=> D-Glucono-1,5-lactone 6-phosphate + NADPH + H+ (R02736, EC 1.1.1.363, 1.1.1.49). Catalysed by glucose-6-phosphate 1-dehydrogenase: G6pd (109691918); hexose-6-phosphate dehydrogenase: H6pd (109682341).
D-Glucono-1,5-lactone 6-phosphate <=> 6-Phospho-D-gluconate. D-Glucono-1,5-lactone 6-phosphate + H2O <=> 6-Phospho-D-gluconate (R02035, EC 3.1.1.31). Catalysed by 6-phosphogluconolactonase: Pgls (109698600); hexose-6-phosphate dehydrogenase: H6pd.
6-Phospho-D-gluconate <=> D-Ribulose 5-phosphate. 6-Phospho-D-gluconate + NADP+ <=> D-Ribulose 5-phosphate + CO2 + NADPH + H+ (R01528, EC 1.1.1.44). Catalysed by 6-phosphogluconate dehydrogenase: Pgd (109700794).
6-Phospho-D-gluconate <=> D-Ribulose 5-phosphate. 6-Phospho-D-gluconate + NAD+ <=> D-Ribulose 5-phosphate + CO2 + NADH + H+ (R10221, EC 1.1.1.343). Catalysed by 6-phosphogluconate dehydrogenase: Pgd.
beta-D-Glucose 6-phosphate <=> D-Glucono-1,5-lactone 6-phosphate. beta-D-Glucose 6-phosphate + NAD+ <=> D-Glucono-1,5-lactone 6-phosphate + NADH + H+ (R10907, EC 1.1.1.363). Catalysed by glucose-6-phosphate 1-dehydrogenase: G6pd.
alpha-D-Glucose 6-phosphate <=> beta-D-Fructose 6-phosphate (R02740, EC 5.3.1.9). Catalysed by glucose-6-phosphate isomerase: Gpi.
alpha-D-Glucose 6-phosphate <=> D-Fructose 6-phosphate (R13199, EC 5.3.1.9). Catalysed by glucose-6-phosphate isomerase: Gpi.
D-Glucose 1-phosphate <=> D-Glucose 6-phosphate (R08639, EC 5.4.2.2). Catalysed by phosphoglucomutase: Pgm1.
D-Glucose 6-phosphate <=> D-Glucose. ATP + D-Glucose <=> ADP + D-Glucose 6-phosphate (R00299, EC 2.7.1.1, 2.7.1.2). Catalysed by hexokinase: Hkdc1 (109684938), Hk1 (109685239), Hk3 (109685772), Hk2 (109697922); glucokinase: Gck (109685901).
D-Glucono-1,5-lactone <=> D-Gluconic acid. D-Glucono-1,5-lactone + H2O <=> D-Gluconic acid (R01519, EC 3.1.1.17). Catalysed by gluconolactonase: 109675701, Rgn (109685603), 109692107.
D-Gluconic acid <=> 6-Phospho-D-gluconate. ATP + D-Gluconic acid <=> ADP + 6-Phospho-D-gluconate (R01737, EC 2.7.1.12). Catalysed by gluconokinase: Idnk (109695655).
D-Glucose 6-phosphate <=> D-Glucose. D-Glucose 6-phosphate + H2O <=> D-Glucose + Orthophosphate (R00303, EC 3.1.3.9). Catalysed by glucose-6-phosphatase: G6pc1 (109687316), G6pc2 (109689226), G6pc3 (109689545).
D-Glucose 6-phosphate <=> D-Fructose 6-phosphate (R00771, EC 5.3.1.9). Catalysed by glucose-6-phosphate isomerase: Gpi.
D-Glucose 6-phosphate <=> 1D-myo-Inositol 3-phosphate (R07324, EC 5.5.1.4). Catalysed by myo-inositol-1-phosphate synthase: Isyna1 (109676634).
1D-myo-Inositol 3-phosphate <=> myo-Inositol. 1D-myo-Inositol 3-phosphate + H2O <=> myo-Inositol + Orthophosphate (R01187, EC 3.1.3.25). Catalysed by myo-inositol-1(or 4)-monophosphatase: Impa1 (109694638), Impa2 (109696087).
Starch <=> D-Glucose 1-phosphate. Starch + Orthophosphate <=> Amylose + D-Glucose 1-phosphate (R02111, EC 2.4.1.1). Catalysed by glycogen phosphorylase: Pygm (109687176), Pygl (109687214), Pygb (109699830); glycogen debranching enzyme: Agl (109691863).
Starch <=> Maltose + Dextrin. Starch <=> Dextrin + Maltose (R02112, EC 3.2.1.1). Catalysed by alpha-amylase: 109673952, 109698185, 109698186, 109698187, 109698189, 109698190, 109698191.
Maltodextrin <=> Maltose. Maltodextrin + H2O <=> Maltose (R11262, EC 3.2.1.1). Catalysed by alpha-amylase: 109673952, 109698185, 109698186, 109698187, 109698189, 109698190, 109698191.
alpha,alpha-Trehalose <=> D-Glucose. alpha,alpha-Trehalose + H2O <=> 2 D-Glucose (R00010, EC 3.2.1.28). Catalysed by alpha,alpha-trehalase: Treh (109681323).
Succinate <=> Succinyl-CoA. GTP + Succinate + CoA <=> GDP + Orthophosphate + Succinyl-CoA (R00432, EC 6.2.1.4). Catalysed by succinyl-CoA synthetase alpha subunit: Suclg1 (109696498); succinyl-CoA synthetase beta subunit: Sucla2 (109691091), Suclg2 (109700231).
Succinate <=> Succinyl-CoA. ITP + Succinate + CoA <=> IDP + Orthophosphate + Succinyl-CoA (R00727, EC 6.2.1.4). Catalysed by succinyl-CoA synthetase alpha subunit: Suclg1; succinyl-CoA synthetase beta subunit: Sucla2, Suclg2.
Succinate <=> Fumarate. Quinone + Succinate <=> Hydroquinone + Fumarate (R02164, EC 1.3.5.1). Catalysed by succinate dehydrogenase (ubiquinone) flavoprotein subunit: Sdha (109693457); succinate dehydrogenase (ubiquinone) iron-sulfur subunit: Sdhb (109689825); succinate dehydrogenase (ubiquinone) cytochrome b560 subunit: Sdhc (109690415); succinate dehydrogenase (ubiquinone) membrane anchor subunit: Sdhd (109699440).
L-Threonine <=> Glycine. L-Threonine <=> Glycine + Acetaldehyde (R00751, EC 4.1.2.48). Catalysed by threonine aldolase: 109683140.
L-Threonine <=> 2-Oxobutanoate. L-Threonine <=> 2-Oxobutanoate + Ammonia (R00996, EC 4.3.1.19). Catalysed by L-serine/L-threonine ammonia-lyase: Sdsl, Sds.
Fe-coproporphyrin III <=> Coproporphyrin III. Fe-coproporphyrin III + 2 H+ <=> Coproporphyrin III + Fe2+ (R11329, EC 4.99.1.9). Catalysed by protoporphyrin/coproporphyrin ferrochelatase: Fech.
Aminofructose 6-phosphate <=> Iminoerythrose 4-phosphate. Aminofructose 6-phosphate + D-Ribose 5-phosphate <=> Iminoerythrose 4-phosphate + Sedoheptulose 7-phosphate (R06590, EC 2.2.1.1). Catalysed by transketolase: Tkt, Tktl2.
Cadaverine <=> 5-Aminopentanal. Cadaverine + H2O + Oxygen <=> 5-Aminopentanal + Ammonia + Hydrogen peroxide (R06740, EC 1.4.3.21). Catalysed by primary-amine oxidase: Aoc2, Aoc3.
AMP <=> ADP. ADP + H2O <=> AMP + Orthophosphate (R00122, EC 3.6.1.5). Catalysed by apyrase: Entpd8, Entpd1, Entpd3.
AMP <=> ADP. ATP + AMP <=> 2 ADP (R00127, EC 2.7.4.3). Catalysed by adenylate kinase: Ak5 (109680306), 109680307, Ak1 (109686787), Ak2 (109692976), Ak7 (109697408), Ak4 (109699324), 109699766, Ak8 (109702055); adenylate kinase: Ak6 (109685705); adenylate/nucleoside-diphosphate kinase: Ak9.
AMP <=> IMP. AMP + H2O <=> IMP + Ammonia (R00181, EC 3.5.4.6). Catalysed by AMP deaminase: Ampd2 (109688835), Ampd3 (109690128), Ampd1 (109696059).
IMP <=> 1-(5'-Phosphoribosyl)-5-formamido-4-imidazolecarboxamide. IMP + H2O <=> 1-(5'-Phosphoribosyl)-5-formamido-4-imidazolecarboxamide (R01127, EC 3.5.4.10). Catalysed by phosphoribosylaminoimidazolecarboxamide formyltransferase / IMP cyclohydrolase: Atic (109697805).
IMP <=> Xanthosine 5'-phosphate. IMP + NAD+ + H2O <=> Xanthosine 5'-phosphate + NADH + H+ (R01130, EC 1.1.1.205). Catalysed by IMP dehydrogenase: Impdh2 (109691980), Impdh1 (109698561).
Xanthosine 5'-phosphate <=> Xanthine. Xanthosine 5'-phosphate + Diphosphate <=> Xanthine + 5-Phospho-alpha-D-ribose 1-diphosphate (R02142, EC 2.4.2.8). Catalysed by hypoxanthine phosphoribosyltransferase: Hprt1 (109699929).
Xanthosine 5'-phosphate <=> Xanthosine. Xanthosine 5'-phosphate + H2O <=> Xanthosine + Orthophosphate (R02719, EC 3.1.3.5). Catalysed by 5'-nucleotidase: Nt5c (109687592), Nt5c2 (109687874), 109690434, 109690435, Nt5dc4 (109696879), Nt5c1a (109697318), Nt5m (109698420), Nt5c1b (109701136), 109701281; 5'-nucleotidase: Nt5e (109699907).
Xanthosine <=> Xanthine. Xanthosine + Orthophosphate <=> Xanthine + alpha-D-Ribose 1-phosphate (R02297, EC 2.4.2.1). Catalysed by purine-nucleoside phosphorylase: Pnp (109692125).
AMP <=> ADP. Nucleoside triphosphate + AMP <=> NDP + ADP (R00333, EC 2.7.4.10). Catalysed by nucleoside-triphosphate--adenylate kinase: Ak3 (109697541).
L-Asparagine <=> L-Aspartate. L-Asparagine + H2O <=> L-Aspartate + Ammonia (R00485, EC 3.5.1.1). Catalysed by L-asparaginase / beta-aspartyl-peptidase: Asrgl1 (109696240).
Sulfate <=> Adenylyl sulfate. ATP + Sulfate <=> Diphosphate + Adenylyl sulfate (R00529, EC 2.7.7.4). Catalysed by 3'-phosphoadenosine 5'-phosphosulfate synthase: Papss2 (109681822), Papss1 (109701500).
L-Asparagine <=> L-Aspartate. ATP + L-Aspartate + L-Glutamine + H2O <=> AMP + Diphosphate + L-Asparagine + L-Glutamate (R00578, EC 6.3.5.4). Catalysed by asparagine synthase (glutamine-hydrolysing): Asns (109679898).
N-Acetylornithine <=> L-Ornithine. N-Acetylornithine + H2O <=> Acetate + L-Ornithine (R00669, EC 3.5.1.14). Catalysed by aminoacylase: Acy1 (109685975).
(S)-Lactate <=> Pyruvate. (S)-Lactate + NAD+ <=> Pyruvate + NADH + H+ (R00703, EC 1.1.1.27). Catalysed by L-lactate dehydrogenase: 109675684, Ldhal6b (109681913), Ldhb (109684213), 109696003, Ldha (109696004).
Ethanol <=> Acetaldehyde. Ethanol + NADP+ <=> Acetaldehyde + NADPH + H+ (R00746, EC 1.1.1.2). Catalysed by alcohol dehydrogenase (NADP+): Akr1a1 (109698640).
Ethanol <=> Acetaldehyde. Ethanol + NAD+ <=> Acetaldehyde + NADH + H+ (R00754, EC 1.1.1.1). Catalysed by S-(hydroxymethyl)glutathione dehydrogenase / alcohol dehydrogenase: Adh5 (109693545); alcohol dehydrogenase 1/7: 109676944, 109677106, 109695325, Adh1c (109695326), Adh7 (109697418).
5-Phosphoribosylamine <=> 5-Phospho-alpha-D-ribose 1-diphosphate. 5-Phosphoribosylamine + Diphosphate + L-Glutamate <=> L-Glutamine + 5-Phospho-alpha-D-ribose 1-diphosphate + H2O (R01072, EC 2.4.2.14). Catalysed by amidophosphoribosyltransferase: Ppat (109697889).
L-Leucine <=> 4-Methyl-2-oxopentanoate. L-Leucine + 2-Oxoglutarate <=> 4-Methyl-2-oxopentanoate + L-Glutamate (R01090, EC 2.6.1.42). Catalysed by branched-chain amino acid aminotransferase: Bcat1, Bcat2.
Butanoyl-CoA <=> Crotonoyl-CoA. Butanoyl-CoA + FAD <=> FADH2 + Crotonoyl-CoA (R01175, EC 1.3.3.6, 1.3.8.1, 1.3.8.7). Catalysed by acyl-CoA oxidase: Acox1, Acox3; butyryl-CoA dehydrogenase: Acads (109696148); acyl-CoA dehydrogenase: Acadm (109687834); short-chain 2-methylacyl-CoA dehydrogenase: Acadsb (109691642).
alpha-D-Glucose <=> beta-D-Glucose (R01602, EC 5.1.3.3). Catalysed by aldose 1-epimerase: Galm (109685248).
beta-D-Glucose <=> beta-D-Glucose 6-phosphate. ATP + beta-D-Glucose <=> ADP + beta-D-Glucose 6-phosphate (R01600, EC 2.7.1.1, 2.7.1.2). Catalysed by hexokinase: Hkdc1, Hk1, Hk3, Hk2; glucokinase: Gck.
beta-D-Glucose <=> beta-D-Glucose 6-phosphate. beta-D-Glucose + ADP <=> beta-D-Glucose 6-phosphate + AMP (R09086, EC 2.7.1.147). Catalysed by ADP-dependent glucokinase: Adpgk (109687654).
alpha-D-Glucose <=> alpha-D-Glucose 6-phosphate. ATP + alpha-D-Glucose <=> ADP + alpha-D-Glucose 6-phosphate (R01786, EC 2.7.1.1, 2.7.1.2). Catalysed by hexokinase: Hkdc1, Hk1, Hk3, Hk2; glucokinase: Gck.
(S)-3-Hydroxybutanoyl-CoA <=> Acetoacetyl-CoA. (S)-3-Hydroxybutanoyl-CoA + NAD+ <=> Acetoacetyl-CoA + NADH + H+ (R01975, EC 1.1.1.35). Catalysed by 3-hydroxyacyl-CoA dehydrogenase: Hadh (109684305); enoyl-CoA hydratase / 3-hydroxyacyl-CoA dehydrogenase / 3,2-trans-enoyl-CoA isomerase: 109695163.
2-Hexaprenyl-3-methyl-5-hydroxy-6-methoxy-1,4-benzoquinone <=> Ubiquinone-6. 2-Hexaprenyl-3-methyl-5-hydroxy-6-methoxy-1,4-benzoquinone + S-Adenosyl-L-methionine <=> Ubiquinone-6 + S-Adenosyl-L-homocysteine (R02175, EC 2.1.1.64). Catalysed by polyprenyldihydroxybenzoate methyltransferase / 3-demethylubiquinol 3-O-methyltransferase: Coq3.
Bilirubin <=> Bilirubin beta-diglucuronide. 2 UDP-glucuronate + Bilirubin <=> 2 UDP + Bilirubin beta-diglucuronide (R02389, EC 2.4.1.17). Catalysed by glucuronosyltransferase: 109674726, 109674816, 109695972, 109702104, 109702983, 109703160, 109703165.
Bilirubin beta-diglucuronide <=> D-Urobilinogen. Bilirubin beta-diglucuronide + 2 H2O + 3 Reduced acceptor <=> D-Urobilinogen + 2 D-Glucuronate + 3 Acceptor (R04979, EC 3.2.1.31). Catalysed by beta-glucuronidase: Gusb (109688981).
Bilirubin <=> Biliverdin. Bilirubin + NAD+ <=> Biliverdin + NADH + H+ (R02391, EC 1.3.1.24). Catalysed by biliverdin reductase: Blvra (109682461); biliverdin reductase / flavin reductase: Blvrb (109688540).
Bilirubin <=> Biliverdin. Bilirubin + NADP+ <=> Biliverdin + NADPH + H+ (R02393, EC 1.3.1.24). Catalysed by biliverdin reductase: Blvra; biliverdin reductase / flavin reductase: Blvrb.
Prunasin <=> Mandelonitrile. Prunasin + H2O <=> Mandelonitrile + D-Glucose (R02558, EC 3.2.1.21). Catalysed by beta-glucosidase: 109678954.
Long-chain acyl-CoA <=> Long-chain fatty acid. Long-chain acyl-CoA + H2O <=> Long-chain fatty acid + CoA (R09450, EC 3.1.2.2). Catalysed by acyl-coenzyme A thioesterase 1/2/4: 109688392, 109688393, 109688395, 109691363, 109691364; acyl-coenzyme A thioesterase THEM4: Them4 (109696693); acyl-coenzyme A thioesterase 7: Acot7 (109688362); acyl-coenzyme A thioesterase THEM5: Them5 (109696697).
Long-chain acyl-CoA <=> Long-chain alcohol. Long-chain acyl-CoA + 2 NADPH + 2 H+ <=> Long-chain alcohol + 2 NADP+ + CoA (R10104, EC 1.2.1.84). Catalysed by alcohol-forming fatty acyl-CoA reductase: Far1 (109687542), Far2 (109703239).
Prunasin <=> Amygdalin. Prunasin + D-Glucose <=> Amygdalin + H2O (R02985, EC 3.2.1.21). Catalysed by beta-glucosidase: 109678954.
(S)-3-Hydroxybutanoyl-CoA <=> Crotonoyl-CoA. (S)-3-Hydroxybutanoyl-CoA <=> Crotonoyl-CoA + H2O (R03026, EC 4.2.1.17). Catalysed by enoyl-CoA hydratase: Echs1 (109698398); enoyl-CoA hydratase / 3-hydroxyacyl-CoA dehydrogenase / 3,2-trans-enoyl-CoA isomerase: 109695163; enoyl-CoA hydratase / long-chain 3-hydroxyacyl-CoA dehydrogenase: Hadha (109685831).
(S)-2-Methylbutanoyl-CoA <=> 2-Methylbut-2-enoyl-CoA. (S)-2-Methylbutanoyl-CoA + Acceptor <=> 2-Methylbut-2-enoyl-CoA + Reduced acceptor (R03172, EC 1.3.8.1, 1.3.8.5, 1.3.8.7). Catalysed by butyryl-CoA dehydrogenase: Acads; acyl-CoA dehydrogenase: Acadm; short-chain 2-methylacyl-CoA dehydrogenase: Acadsb.
Links (S)-2-Methylbutanoyl-CoA and CoA. (S)-2-Methylbutanoyl-CoA + Enzyme N6-(dihydrolipoyl)lysine <=> CoA + [Dihydrolipoyllysine-residue (2-methylpropanoyl)transferase] S-(2-methylbutanoyl)dihydrolipoyllysine (R03174, EC 2.3.1.168). Catalysed by 2-oxoisovalerate dehydrogenase E2 component (dihydrolipoyl transacylase): Dbt (109688164).
Lathosterol <=> 5alpha-Cholest-8-en-3beta-ol (R03353, EC 5.3.3.5). Catalysed by cholestenol Delta-isomerase: Ebp.
Calcidiol <=> Vitamin D3. Calcidiol + [Oxidized NADPH---hemoprotein reductase] + H2O <=> Vitamin D3 + [Reduced NADPH---hemoprotein reductase] + Oxygen (R03611, EC 1.14.14.24). Catalysed by vitamin D 25-hydroxylase: Cyp2r1 (109695364).
5'-Phosphoribosyl-N-formylglycinamide <=> 2-(Formamido)-N1-(5'-phosphoribosyl)acetamidine. ATP + 5'-Phosphoribosyl-N-formylglycinamide + L-Glutamine + H2O <=> ADP + Orthophosphate + 2-(Formamido)-N1-(5'-phosphoribosyl)acetamidine + L-Glutamate (R04463, EC 6.3.5.3). Catalysed by phosphoribosylformylglycinamidine synthase: Pfas (109693915).
1-(5-Phospho-D-ribosyl)-5-amino-4-imidazolecarboxylate <=> Aminoimidazole ribotide. 1-(5-Phospho-D-ribosyl)-5-amino-4-imidazolecarboxylate <=> Aminoimidazole ribotide + CO2 (R04209, EC 4.1.1.21). Catalysed by phosphoribosylaminoimidazole carboxylase / phosphoribosylaminoimidazole-succinocarboxamide synthase: Paics (109697886).
1-(5-Phospho-D-ribosyl)-5-amino-4-imidazolecarboxylate <=> 1-(5'-Phosphoribosyl)-5-amino-4-(N-succinocarboxamide)-imidazole. ATP + 1-(5-Phospho-D-ribosyl)-5-amino-4-imidazolecarboxylate + L-Aspartate <=> ADP + Orthophosphate + 1-(5'-Phosphoribosyl)-5-amino-4-(N-succinocarboxamide)-imidazole (R04591, EC 6.3.2.6). Catalysed by phosphoribosylaminoimidazole carboxylase / phosphoribosylaminoimidazole-succinocarboxamide synthase: Paics.
1-(5'-Phosphoribosyl)-5-amino-4-imidazolecarboxamide <=> 1-(5'-Phosphoribosyl)-5-formamido-4-imidazolecarboxamide. 10-Formyltetrahydrofolate + 1-(5'-Phosphoribosyl)-5-amino-4-imidazolecarboxamide <=> Tetrahydrofolate + 1-(5'-Phosphoribosyl)-5-formamido-4-imidazolecarboxamide (R04560, EC 2.1.2.3). Catalysed by phosphoribosylaminoimidazolecarboxamide formyltransferase / IMP cyclohydrolase: Atic.
(2S,3S)-3-Hydroxy-2-methylbutanoyl-CoA <=> 2-Methylacetoacetyl-CoA. (2S,3S)-3-Hydroxy-2-methylbutanoyl-CoA + NAD+ <=> 2-Methylacetoacetyl-CoA + NADH + H+ (R04203, EC 1.1.1.178, 1.1.1.35). Catalysed by 3-hydroxyacyl-CoA dehydrogenase: Hadh; enoyl-CoA hydratase / 3-hydroxyacyl-CoA dehydrogenase / 3,2-trans-enoyl-CoA isomerase: 109695163; 3-hydroxyacyl-CoA dehydrogenase / 3-hydroxy-2-methylbutyryl-CoA dehydrogenase: Hsd17b10 (109702046).
(2S,3S)-3-Hydroxy-2-methylbutanoyl-CoA <=> 2-Methylbut-2-enoyl-CoA. (2S,3S)-3-Hydroxy-2-methylbutanoyl-CoA <=> 2-Methylbut-2-enoyl-CoA + H2O (R04204, EC 4.2.1.17). Catalysed by enoyl-CoA hydratase: Echs1; enoyl-CoA hydratase / 3-hydroxyacyl-CoA dehydrogenase / 3,2-trans-enoyl-CoA isomerase: 109695163; enoyl-CoA hydratase / long-chain 3-hydroxyacyl-CoA dehydrogenase: Hadha.
Lathosterol <=> 7-Dehydrocholesterol. Lathosterol + 2 Ferrocytochrome b5 + Oxygen + 2 H+ <=> 7-Dehydrocholesterol + 2 Ferricytochrome b5 + 2 H2O (R07215, EC 1.14.19.20). Catalysed by Delta7-sterol 5-desaturase: Sc5d.
1,7-Dimethylxanthine <=> Caffeine. Caffeine + NADPH + Oxygen + H+ <=> 1,7-Dimethylxanthine + NADP+ + Formaldehyde + H2O (R07939, EC 1.14.14.1). Catalysed by cytochrome P450 family 1 subfamily A2: Cyp1a2 (109695949).
1,7-Dimethylxanthine <=> 5-Acetylamino-6-formylamino-3-methyluracil (R07940, EC 2.3.1.5). Catalysed by arylamine N-acetyltransferase: 109680577, 109701090, 109701091.
1,7-Dimethylxanthine <=> 1,7-Dimethyluric acid. 1,7-Dimethylxanthine + Oxygen + H2O <=> 1,7-Dimethyluric acid + Hydrogen peroxide (R07977, EC 1.17.3.2). Catalysed by xanthine dehydrogenase/oxidase: Xdh (109701710).
alpha-D-Glucose <=> alpha-D-Glucose 6-phosphate. alpha-D-Glucose + ADP <=> alpha-D-Glucose 6-phosphate + AMP (R09085, EC 2.7.1.147). Catalysed by ADP-dependent glucokinase: Adpgk.
Very-long-chain (3R)-3-hydroxyacyl-CoA <=> Very-long-chain 3-oxoacyl-CoA. Very-long-chain (3R)-3-hydroxyacyl-CoA + NADP+ <=> Very-long-chain 3-oxoacyl-CoA + NADPH + H+ (R10826, EC 1.1.1.330). Catalysed by 17beta-estradiol 17-dehydrogenase / very-long-chain 3-oxoacyl-CoA reductase: Hsd17b12 (109700741).
Very-long-chain (3R)-3-hydroxyacyl-CoA <=> Very-long-chain trans-2,3-dehydroacyl-CoA. Very-long-chain (3R)-3-hydroxyacyl-CoA <=> Very-long-chain trans-2,3-dehydroacyl-CoA + H2O (R10827, EC 4.2.1.134). Catalysed by very-long-chain (3R)-3-hydroxyacyl-CoA dehydratase: Hacd3 (109692334), Hacd4 (109697197), Hacd1 (109697405), Hacd2 (109701080).
Very-long-chain trans-2,3-dehydroacyl-CoA <=> Very-long-chain acyl-CoA. Very-long-chain acyl-CoA + NADP+ <=> Very-long-chain trans-2,3-dehydroacyl-CoA + NADPH + H+ (R10828, EC 1.3.1.93). Catalysed by very-long-chain enoyl-CoA reductase: Tecr (109686636).
UDP-glucose <=> D-Glucose 1-phosphate. UDP-glucose + H2O <=> UMP + D-Glucose 1-phosphate (R00287, EC 3.6.1.9). Catalysed by ectonucleotide pyrophosphatase/phosphodiesterase family member 1/3: 109677976, Enpp1 (109684564), Enpp3 (109701365).
UDP-glucose <=> D-Glucose 1-phosphate. UTP + D-Glucose 1-phosphate <=> Diphosphate + UDP-glucose (R00289, EC 2.7.7.9). Catalysed by UTP--glucose-1-phosphate uridylyltransferase: Ugp2 (109685037).
UDP-glucose <=> Amylose. UDP-glucose + Amylose <=> UDP + Amylose (R00292, EC 2.4.1.11). Catalysed by glycogen synthase: Gys1 (109682693), Gys2 (109684212); glycogenin: Gyg1 (109682828), Gyg2 (109698210).
D-Fructose <=> D-Fructose 6-phosphate. ATP + D-Fructose <=> ADP + D-Fructose 6-phosphate (R00760, EC 2.7.1.1). Catalysed by hexokinase: Hkdc1, Hk1, Hk3, Hk2.
Sucrose <=> D-Fructose. Sucrose + H2O <=> D-Fructose + D-Glucose (R00801, EC 3.2.1.10, 3.2.1.20, 3.2.1.48). Catalysed by sucrase-isomaltase: Si (109679496); maltase-glucoamylase: 109695405, 109695424, Mgam2 (109695435); lysosomal alpha-glucosidase: Gaa (109684706); neutral alpha-glucosidase C: Ganc (109677735).
(S)-3-Methyl-2-oxopentanoic acid + Enzyme N6-(lipoyl)lysine <=> [Dihydrolipoyllysine-residue (2-methylpropanoyl)transferase] S-(2-methylbutanoyl)dihydrolipoyllysine + CO2 (R04225, EC 1.2.4.4). Catalysed by 2-oxoisovalerate dehydrogenase E1 component subunit alpha: 109685635, Bckdha (109696613); 2-oxoisovalerate dehydrogenase E1 component subunit beta: Bckdhb (109698015).
Episterol + 2 Ferrocytochrome b5 + Oxygen + 2 H+ <=> 5,7,24(28)-Ergostatrienol + 2 Ferricytochrome b5 + 2 H2O (R07505). Catalysed by Delta7-sterol 5-desaturase: Sc5d.
Enzyme N6-(dihydrolipoyl)lysine + NAD+ <=> Enzyme N6-(lipoyl)lysine + NADH + H+ (R07618, EC 1.8.1.4). Catalysed by dihydrolipoyl dehydrogenase: Dld.

Other genes on the map
Pdhx (109699234): dihydrolipoamide dehydrogenase-binding protein of pyruvate dehydrogenase complex [K13997]
Bpnt2 (109699899): inositol monophosphatase 3 [K15759; EC 3.1.3.7]

This pathway is Biosynthesis of secondary metabolites - Castor canadensis (American beaver).
KEGG pathway ccan01110

Modules complete in this genome
C10-C20 isoprenoid biosynthesis, non-plant eukaryotes (M00367)
C5 isoprenoid biosynthesis, mevalonate pathway (M00095)
Heme biosynthesis, animals and fungi, glycine => heme (M00868)
